Pathway: O-Antigen repeat unit biosynthesis - Halomonas sp. SS10-MC5
KEGG pathway hcam00542
Organism: Halomonas sp. SS10-MC5 (Prokaryotes > Bacteria > other Gammaproteobacteria > Halomonas)
Projected from a reference pathway through KEGG orthologs, so not all of it need apply to this organism.
Class: Metabolism > Glycan biosynthesis and metabolism

O-antigen is a repetitive glycan polymer synthesized as the most variable part in the lipopolysaccharide (LPS) biosynthesis (map00541). Structural diversity of O-antigen repeat units results from genetic diversity as summarized here for completely sequenced Escherichia coli genomes, many of which are for pathogenic strains.

Genes:
- I4484_12425: undecaprenyl/decaprenyl-phosphate alpha-N-acetylglucosaminyl 1-phosphate transferase [K02851; EC 2.7.8.33, 2.7.8.35]
